Path2Models BMID000000141256: Glutathione metabolism
Organism: Burkholderia sp. CCGE1001
17 reactions and 52 genes.
The model assigns no subsystems; reactions are grouped by the KEGG pathway of their KEGG reaction, so a group may be only a fragment of its pathway. Arrows are two-way because the pipeline did not curate directions.

1. 6-phospho-D-gluconate:NADP+ 2-oxidoreductase (decarboxylating), EC 1.1.1.-, 1.1.1.44
   CO(2) + D-ribulose 5-phosphate(2-) + NADPH ⇌ 6-phosphonatooxy-D-gluconate + NADP(+)  (intracellular)
   Genes: BC1001_3630 or BC1001_5224 or MetaCyc_GI28_5299_MONOMER or MetaCyc_GI28_3698_MONOMER or MetaCyc_GI28_600_MONOMER or MetaCyc_GI28_624_MONOMER or MetaCyc_GI28_1482_MONOMER or MetaCyc_GI28_3388_MONOMER

2. D-glucose-6-phosphate:NADP+ 1-oxidoreductase, EC 1.1.1.49
   H(+) + 6-O-phosphono-D-glucono-1,5-lactone + NADPH ⇌ NADP(+) + beta-D-glucose 6-phosphate(2-)  (intracellular)
   Genes: BC1001_0785 or BC1001_4708 or BC1001_5632 or MetaCyc_GI28_4777_MONOMER or MetaCyc_GI28_5712_MONOMER or MetaCyc_GI28_6038_MONOMER or MetaCyc_GI28_791_MONOMER

3. Isocitrate:NADP+ oxidoreductase (decarboxylating), EC 1.1.1.42
   CO(2) + 2-oxoglutarate + NADPH ⇌ NADP(+) + isocitrate(3-)  (intracellular)
   Genes: BC1001_2820 or BC1001_4557

4. S-adenosylmethioninamine:spermidine 3-aminopropyltransferase, EC 2.5.1.16, 2.5.1.22
   H(+) + 5'-S-methyl-5'-thioadenosine + spermine(4+) ⇌ spermidine(3+) + S-adenosylmethioninaminium  (intracellular)
   Genes: BC1001_3035 or MetaCyc_GI28_3086_MONOMER

5. S-adenosylmethioninamine:putrescine 3-aminopropyltransferase, EC 2.5.1.16
   H(+) + spermidine(3+) + 5'-S-methyl-5'-thioadenosine ⇌ putrescine + S-adenosylmethioninaminium  (intracellular)
   Genes: BC1001_3035

6. S-adenosylmethioninamine:cadaverine 3-aminopropyltransferase, EC 2.5.1.16
   H(+) + 5'-S-methyl-5'-thioadenosine + aminopropylcadaverine ⇌ S-adenosylmethioninaminium + cadaverine  (intracellular)
   Genes: BC1001_3035

7. (5-Glutamyl)-peptide:amino-acid 5-glutamyltransferase, EC 2.3.2.2
   H2O + R-S-Glutathione ⇌ H(+) + R-S-Cysteinylglycine + L-glutamate  (intracellular)
   Genes: BC1001_2472 or BC1001_2961 or BC1001_4306

8. R04951, EC 3.4.11.1, 3.4.11.2, 3.4.11.23, 3.4.13.-
   H2O + R-S-Cysteinylglycine ⇌ S-alkyl-L-cysteine + glycine  (intracellular)
   Genes: BC1001_2696 or BC1001_3671 or BC1001_0744

9. gamma-L-glutamyl-L-cysteine:glycine ligase (ADP-forming), EC 6.3.2.3
   H(+) + glutathione + ADP + phosphate ⇌ glycine + ATP + L-gamma-glutamyl-L-cysteinate(1-)  (intracellular)
   Genes: BC1001_0251 or MetaCyc_GI28_254_MONOMER

10. L-glutamate:L-cysteine gamma-ligase (ADP-forming), EC 6.3.2.2
   H(+) + L-gamma-glutamyl-L-cysteinate(1-) + ADP + phosphate ⇌ ATP + L-cysteine zwitterion + L-glutamate  (intracellular)
   Genes: BC1001_0250 or BC1001_3578 or MetaCyc_GI28_253_MONOMER or MetaCyc_GI28_3623_MONOMER or MetaCyc_GI28_3646_MONOMER

11. L-cysteinylglycine dipeptidase, EC 3.4.11.1, 3.4.11.2, 3.4.11.23, 3.4.13.-, 3.4.13.18, 3.4.13.3
   H2O + L-cysteinylglycine ⇌ glycine + L-cysteine zwitterion  (intracellular)
   Genes: BC1001_2696 or BC1001_3671 or BC1001_0744 or MetaCyc_GI28_2739_MONOMER

12. glutathione gamma-glutamylaminopeptidase, EC 2.3.2.2, 3.4.11.4, 3.4.19.13
   H2O + glutathione ⇌ L-cysteinylglycine + L-glutamate  (intracellular)
   Genes: BC1001_2472 or BC1001_2961 or BC1001_4306

13. glutathione:L-amino-acid 5-glutamyltransferase, EC 2.3.2.2
   H(+) + an L-amino acid + glutathione ⇌ 5-L-glutamyl amino acid + L-cysteinylglycine  (intracellular)
   Genes: BC1001_2472 or BC1001_2961 or BC1001_4306 or MetaCyc_GI28_4374_MONOMER or MetaCyc_GI28_2506_MONOMER or MetaCyc_GI28_3011_MONOMER

14. (5-L-Glutamyl)-L-amino-acid 5-glutamyltransferase (cyclizing), EC 2.3.2.4
   H(+) + an L-amino acid + 5-oxo-L-prolinate ⇌ 5-L-glutamyl amino acid  (intracellular)

15. 5-oxo-L-proline amidohydrolase (ATP-hydrolysing), EC 3.5.2.9
   2 H2O + ATP + 5-oxo-L-prolinate ⇌ H(+) + ADP + L-glutamate + phosphate  (intracellular)
   Genes: MetaCyc_GI28_5086_MONOMER or MetaCyc_GI28_5087_MONOMER

16. RX:glutathione R-transferase, EC 2.5.1.18
   hexyl group + R-S-Glutathione ⇌ glutathione + RX  (intracellular)
   Genes: BC1001_0600 or BC1001_0791 or BC1001_0907 or BC1001_1107 or BC1001_1113 or BC1001_1178 or BC1001_1500 or BC1001_1627 or BC1001_2981 or BC1001_3338 or BC1001_3507 or BC1001_4087 or BC1001_5712

17. glutathione:hydrogen-peroxide oxidoreductase, EC 1.11.1.9
   hydrogen peroxide + 2 glutathione ⇌ glutathione disulfide(2-) + 2 H2O  (intracellular)
   Genes: BC1001_2181